communityA_1313290_3_modelXA_1000569_4_model (LuisSoares/MMinte): Transport (part 2 of 2)
Organism: Erysipelothrix rhusiopathiae SY1027
317 reactions and 164 genes.
The model file names no subsystems; reactions are grouped by the subsystem or pathway that their identifiers have in BiGG, VMH, KEGG or MetaCyc, so a group may be only a fragment of its pathway.

reaction | equation | compartment | EC | gene rule | PMID
EX Sucrose | Sucrose [extracellular_0] <-> Sucrose [compartment u] | several | - | - | -
EX L Isoleucine | L Isoleucine [extracellular_0] <-> L-Isoleucine [compartment u] | several | - | - | -
EX L Isoleucine | L Isoleucine [extracellular_0] <-> L-Isoleucine [compartment u] | several | - | - | -
EX Dulcose | Dulcose [extracellular_0] <-> Dulcose [compartment u] | several | - | - | -
EX Gly Phe | Gly Phe [extracellular_0] <-> Gly-Phe [compartment u] | several | - | - | -
EX Ferrichrome | Ferrichrome [extracellular_0] <-> Ferrichrome [compartment u] | several | - | - | -
EX D Methionine | D Methionine [extracellular_0] <-> D-Methionine [compartment u] | several | - | - | -
EX D Methionine | D Methionine [extracellular_0] <-> D-Methionine [compartment u] | several | - | - | -
EX N Acetyl D glucosamine | N Acetyl D glucosamine [extracellular_0] <-> N-Acetyl-D-glucosamine [compartment u] | several | - | - | -
EX Butyro betaine | Butyro betaine [extracellular_0] <-> Butyro-betaine [compartment u] | several | - | - | -
EX Gly Cys | Gly Cys [extracellular_0] <-> Gly-Cys [compartment u] | several | - | - | -
EX Ursin | Ursin [extracellular_0] <-> Ursin [compartment u] | several | - | - | -
EX Gly Gln | Gly Gln [extracellular_0] <-> Gly-Gln [compartment u] | several | - | - | -
EX L Arabinose | L Arabinose [extracellular_0] <-> L-Arabinose [compartment u] | several | - | - | -
EX Sorbitol | Sorbitol [extracellular_0] <-> Sorbitol [compartment u] | several | - | - | -
EX D Mannose | D Mannose [extracellular_0] <-> D-Mannose [compartment u] | several | - | - | -
EX Thyminose | Thyminose [extracellular_0] <-> Thyminose [compartment u] | several | - | - | -
EX BET | BET [extracellular_0] <-> BET [compartment u] | several | - | - | -
EX L Tryptophan | L Tryptophan [extracellular_0] <-> L-Tryptophan [compartment u] | several | - | - | -
EX L Tryptophan | L Tryptophan [extracellular_0] <-> L-Tryptophan [compartment u] | several | - | - | -
EX Formate | Formate [extracellular_0] <-> Formate [compartment u] | several | - | - | -
EX Gly Tyr | Gly Tyr [extracellular_0] <-> Gly-Tyr [compartment u] | several | - | - | -
EX fe3 | fe3 [extracellular_0] <-> fe3 [compartment u] | several | - | - | -
EX fe3 | fe3 [extracellular_0] <-> fe3 [compartment u] | several | - | - | -
EX Co2 | Co2 [extracellular_0] <-> Co2+ [compartment u] | several | - | - | -
EX Co2 | Co2 [extracellular_0] <-> Co2+ [compartment u] | several | - | - | -
EX ARSENOBETAINE | ARSENOBETAINE [extracellular_0] <-> ARSENOBETAINE [compartment u] | several | - | - | -
EX L Methionine S oxide | L Methionine S oxide [extracellular_0] <-> L-Methionine S-oxide [compartment u] | several | - | - | -
EX L Methionine S oxide | L Methionine S oxide [extracellular_0] <-> L-Methionine S-oxide [compartment u] | several | - | - | -
EX Ala Leu | Ala Leu [extracellular_0] <-> Ala-Leu [compartment u] | several | - | - | -
EX gly asp L | gly asp L [extracellular_0] <-> gly-asp-L [compartment u] | several | - | - | -
EX D Glucose | D Glucose [extracellular_0] <-> D-Glucose [compartment u] | several | - | - | -
EX D Glucose | D Glucose [extracellular_0] <-> D-Glucose [compartment u] | several | - | - | -
EX Na | Na [extracellular_0] <-> Na+ [compartment u] | several | - | - | -
EX TRHL | TRHL [extracellular_0] <-> TRHL [compartment u] | several | - | - | -
EX HYXN | HYXN [extracellular_0] <-> HYXN [compartment u] | several | - | - | -
EX HYXN | HYXN [extracellular_0] <-> HYXN [compartment u] | several | - | - | -
EX crotonobetaine | crotonobetaine [extracellular_0] <-> crotonobetaine [compartment u] | several | - | - | -
EX gly pro L | gly pro L [extracellular_0] <-> gly-pro-L [compartment u] | several | - | - | -
EX Gly Leu | Gly Leu [extracellular_0] <-> Gly-Leu [compartment u] | several | - | - | -
EX Mn2 | Mn2 [extracellular_0] <-> Mn2+ [compartment u] | several | - | - | -
EX Mn2 | Mn2 [extracellular_0] <-> Mn2+ [compartment u] | several | - | - | -
EX O2 | O2 [extracellular_0] <-> O2 [compartment u] | several | - | - | -
EX gly glu L | gly glu L [extracellular_0] <-> gly-glu-L [compartment u] | several | - | - | -
EX L Valine | L Valine [extracellular_0] <-> L-Valine [compartment u] | several | - | - | -
EX L Valine | L Valine [extracellular_0] <-> L-Valine [compartment u] | several | - | - | -
EX Ala Gln | Ala Gln [extracellular_0] <-> Ala-Gln [compartment u] | several | - | - | -
EX Uracil | Uracil [extracellular_0] <-> Uracil [compartment u] | several | - | - | -
EX Uracil | Uracil [extracellular_0] <-> Uracil [compartment u] | several | - | - | -
EX met L ala L | met L ala L [extracellular_0] <-> met-L-ala-L [compartment u] | several | - | - | -
EX gly asn L | gly asn L [extracellular_0] <-> gly-asn-L [compartment u] | several | - | - | -
EX Ala His | Ala His [extracellular_0] <-> Ala-His [compartment u] | several | - | - | -
EX CELB | CELB [extracellular_0] <-> CELB [compartment u] | several | - | - | -
EX CO2 | CO2 [extracellular_0] <-> CO2 [compartment u] | several | - | - | -
EX Biomass | Biomass [cytosol_0] <-> Biomass [compartment u] | several | - | - | -
EX Biomass | Biomass [cytosol_0] <-> Biomass [compartment u] | several | - | - | -
EX L Lysine | L Lysine [extracellular_0] <-> L-Lysine [compartment u] | several | - | - | -
EX L Lysine | L Lysine [extracellular_0] <-> L-Lysine [compartment u] | several | - | - | -
EX L Histidine | L Histidine [extracellular_0] <-> L-Histidine [compartment u] | several | - | - | -
EX L Histidine | L Histidine [extracellular_0] <-> L-Histidine [compartment u] | several | - | - | -
EX Sulfate | Sulfate [extracellular_0] <-> Sulfate [compartment u] | several | - | - | -
EX Sulfate | Sulfate [extracellular_0] <-> Sulfate [compartment u] | several | - | - | -
EX Thiamine phosphate | Thiamine phosphate [extracellular_0] <-> Thiamine phosphate [compartment u] | several | - | - | -
EX Thiamine phosphate | Thiamine phosphate [extracellular_0] <-> Thiamine phosphate [compartment u] | several | - | - | -
EX Folate | Folate [extracellular_0] <-> Folate [compartment u] | several | - | - | -
EX Folate | Folate [extracellular_0] <-> Folate [compartment u] | several | - | - | -
EX Niacin | Niacin [extracellular_0] <-> Niacin [compartment u] | several | - | - | -
EX Niacin | Niacin [extracellular_0] <-> Niacin [compartment u] | several | - | - | -
EX H2S | H2S [extracellular_0] <-> H2S [compartment u] | several | - | - | -
EX Heme | Heme [extracellular_0] <-> Heme [compartment u] | several | - | - | -
EX Heme | Heme [extracellular_0] <-> Heme [compartment u] | several | - | - | -
EX L Threonine | L Threonine [extracellular_0] <-> L-Threonine [compartment u] | several | - | - | -
EX L Phenylalanine | L Phenylalanine [extracellular_0] <-> L-Phenylalanine [compartment u] | several | - | - | -
EX L Phenylalanine | L Phenylalanine [extracellular_0] <-> L-Phenylalanine [compartment u] | several | - | - | -
EX L Proline | L Proline [extracellular_0] <-> L-Proline [compartment u] | several | - | - | -
EX Cl | Cl [extracellular_0] <-> Cl- [compartment u] | several | - | - | -
EX Cl | Cl [extracellular_0] <-> Cl- [compartment u] | several | - | - | -
EX PAN | PAN [extracellular_0] <-> PAN [compartment u] | several | - | - | -
EX Riboflavin | Riboflavin [extracellular_0] <-> Riboflavin [compartment u] | several | - | - | -
EX Riboflavin | Riboflavin [extracellular_0] <-> Riboflavin [compartment u] | several | - | - | -
EX L Tyrosine | L Tyrosine [extracellular_0] <-> L-Tyrosine [compartment u] | several | - | - | -
EX L Tyrosine | L Tyrosine [extracellular_0] <-> L-Tyrosine [compartment u] | several | - | - | -
EX Ca2 | Ca2 [extracellular_0] <-> Ca2+ [compartment u] | several | - | - | -
EX Ca2 | Ca2 [extracellular_0] <-> Ca2+ [compartment u] | several | - | - | -
EX L Glutamate | L Glutamate [extracellular_0] <-> L-Glutamate [compartment u] | several | - | - | -
EX L Glutamate | L Glutamate [extracellular_0] <-> L-Glutamate [compartment u] | several | - | - | -
L methionine R oxide transport via ABC system | H2O [cytosol_0] + ATP [cytosol_0] + L methionine R oxide [extracellular_0] -> ADP [cytosol_0] + Phosphate [cytosol_0] + H [cytosol_0] + L methionine R oxide [cytosol_0] | several | - | ((fig|1000569.4.peg.140) or (fig|1000569.4.peg.19)) and (fig|1000569.4.peg.887) and unknown gene | -
Lead Pb2 ABC transporter | H2O [cytosol_0] + ATP [cytosol_0] + Pb [cytosol_0] -> ADP [cytosol_0] + Phosphate [cytosol_0] + H [cytosol_0] + Pb [extracellular_0] | several | - | (fig|1000569.4.peg.1351) or (fig|1000569.4.peg.424) or (fig|1000569.4.peg.281) or (fig|1000569.4.peg.433) | -
phosphate ABC transporter permease protein | PPi [cytosol_0] + H [cytosol_0] -> PPi [extracellular_0] + H [extracellular_0] | several | - | fig|1000569.4.peg.33 | -
Transport of putrescine extracellular | H [extracellular_0] + Putrescine [extracellular_0] -> H [cytosol_0] + Putrescine [cytosol_0] | several | - | fig|1000569.4.peg.706 | -
putrescineornithine antiporter periplasm | Ornithine [cytosol_0] + Putrescine [extracellular_0] <-> Ornithine [extracellular_0] + Putrescine [cytosol_0] | several | - | fig|1000569.4.peg.706 | -
EX Ornithine | Ornithine [extracellular_0] <-> Ornithine [compartment u] | several | - | - | -
EX Ornithine | Ornithine [extracellular_0] <-> Ornithine [compartment u] | several | - | - | -
Cadmium translocating P type ATPase | H2O [cytosol_0] + ATP [cytosol_0] + Cd2 [cytosol_0] -> ADP [cytosol_0] + Phosphate [cytosol_0] + H [cytosol_0] + Cd2 [extracellular_0] | several | - | (fig|1000569.4.peg.1351) or (fig|1000569.4.peg.424) or (fig|1000569.4.peg.281) or (fig|1000569.4.peg.433) | -
ABC 5 RXNcp | H2O [cytosol_0] + ATP [cytosol_0] + Cbl [extracellular_0] -> ADP [cytosol_0] + Phosphate [cytosol_0] + H [cytosol_0] + Cbl [cytosol_0] | several | - | unknown genes and (fig|1000569.4.peg.380) | -
TRANS RXNBWI 115401cemaizeexpOH | H2O [cytosol_0] -> H2O [extracellular_0] | several | - | unknown gene | -
Naglutamate symport | L Glutamate [extracellular_0] + Na [extracellular_0] <-> L Glutamate [cytosol_0] + Na [cytosol_0] | several | - | ((fig|1000569.4.peg.870) or (fig|1000569.4.peg.1418) or (fig|1000569.4.peg.1314)) or RefSeq.1000569.4.NZ_AFUG01000032.CDS__SBML_DOTCSBML_DOT__1329.rev | -
TRANS RXNBWI 115637cemaizeexpGLT | L Glutamate [extracellular_0] + H [extracellular_0] <-> L Glutamate [cytosol_0] + H [cytosol_0] | several | - | (fig|1000569.4.peg.1418) or (fig|1000569.4.peg.1314) | -
glycine transport in via sodium symport periplasm | Glycine [extracellular_0] + Na [extracellular_0] <-> Glycine [cytosol_0] + Na [cytosol_0] | several | - | fig|1000569.4.peg.580 | -
TRANS RXNBWI 115637cemaizeexpLEU | H [extracellular_0] + L Leucine [extracellular_0] <-> H [cytosol_0] + L Leucine [cytosol_0] | several | - | fig|1000569.4.peg.748 | -
chromate transport out via proton antiport | H [extracellular_0] + chromate [cytosol_0] <-> H [cytosol_0] + chromate [extracellular_0] | several | - | RefSeq.1000569.4.NZ_AFUG01000020.CDS.12360.12929.rev or (fig|1000569.4.peg.635) or (fig|1000569.4.peg.636) or RefSeq.1000569.4.NZ_AFUG01000020.CDS.11781.12350.rev | -
D gluconate transport via proton symport reversible | H [extracellular_0] + GLCN [extracellular_0] <-> H [cytosol_0] + GLCN [cytosol_0] | several | - | fig|1000569.4.peg.1374 | -
iron II transport via ABC system | H2O [cytosol_0] + ATP [cytosol_0] + Fe2 [extracellular_0] -> ADP [cytosol_0] + Phosphate [cytosol_0] + H [cytosol_0] + Fe2 [cytosol_0] | several | - | RefSeq.1000569.4.NZ_AFUG01000008.CDS.134376.136556.rev or (fig|1000569.4.peg.403) | -
RXN0 1683cemaizeexpGLYCEROL | Glycerol [cytosol_0] <-> Glycerol [extracellular_0] | several | - | fig|1000569.4.peg.1500 | -
EX Glycerol | Glycerol [extracellular_0] <-> Glycerol [compartment u] | several | - | - | -
phosphate transporting ATPase | H2O [cytosol_0] + ATP [cytosol_0] + Phosphate [extracellular_0] <-> ADP [cytosol_0] + 2 Phosphate [cytosol_0] + H [cytosol_0] | several | - | (fig|1000569.4.peg.156) and (fig|1000569.4.peg.158) and (fig|1000569.4.peg.157) and (fig|1000569.4.peg.159) | -
nonpolar amino acid transporting ATPase | H2O [cytosol_0] + ATP [cytosol_0] + L Methionine [extracellular_0] -> ADP [cytosol_0] + Phosphate [cytosol_0] + L Methionine [cytosol_0] + H [cytosol_0] | several | - | ((fig|1000569.4.peg.140) or (fig|1000569.4.peg.19)) and (fig|1000569.4.peg.887) and unknown gene | -
cytochrome oxidase bo3 ubiquinol 8 25 protons | 0.5 O2 [cytosol_0] + 2.5 H [cytosol_0] + Ubiquinol 8 [cytosol_0] -> H2O [cytosol_0] + 2.5 H [extracellular_0] + Ubiquinone 8 [cytosol_0] | several | - | unknown genes and (fig|1000569.4.peg.214) | -
zinc transport via ABC system | H2O [cytosol_0] + ATP [cytosol_0] + Zn2 [extracellular_0] -> ADP [cytosol_0] + Phosphate [cytosol_0] + Zn2 [cytosol_0] + H [cytosol_0] | several | - | (fig|1000569.4.peg.605) and unknown genes | -
NADH dehydrogenase menaquinone 8 2 protons | NADH [cytosol_0] + 3 H [cytosol_0] + Menaquinone 8 [cytosol_0] -> NAD [cytosol_0] + 2 H [extracellular_0] + Menaquinol 8 [cytosol_0] | several | - | RefSeq_._1000569_._4_._NZ_AFUG01000035_._CDS_._51694_._53031_._rev | -
TRANS RXNBWI 115637cemaizeexpILE | H [extracellular_0] + L Isoleucine [extracellular_0] <-> H [cytosol_0] + L Isoleucine [cytosol_0] | several | - | fig|1000569.4.peg.748 | -
NADH dehydrogenase demethylmenaquinone 8 28 protons | NADH [cytosol_0] + 3.8 H [cytosol_0] + 2 Demethylmenaquinone 8 [cytosol_0] <-> NAD [cytosol_0] + 2.8 H [extracellular_0] + 2 Demethylmenaquinol 8 [cytosol_0] | several | - | RefSeq_._1000569_._4_._NZ_AFUG01000035_._CDS_._51694_._53031_._rev | -
TRANS RXNBWI 115637cemaizeexpSER | L Serine [extracellular_0] + H [extracellular_0] <-> L Serine [cytosol_0] + H [cytosol_0] | several | - | (fig|1000569.4.peg.1154) or (fig|1000569.4.peg.598) or RefSeq.1000569.4.NZ_AFUG01000038.CDS.4680.6005.fwd or RefSeq.1000569.4.NZ_AFUG01000049.CDS.58213.59538.rev or RefSeq.1000569.4.NZ_AFUG01000018.CDS.19972.21267.fwd or (fig|1000569.4.peg.1483) | -
D methionine transport via ABC system | H2O [cytosol_0] + ATP [cytosol_0] + D Methionine [extracellular_0] -> ADP [cytosol_0] + Phosphate [cytosol_0] + H [cytosol_0] + D Methionine [cytosol_0] | several | - | ((fig|1000569.4.peg.140) or (fig|1000569.4.peg.19)) and (fig|1000569.4.peg.887) and unknown gene | -
NADH dehydrogenase ubiquinone 8 35 protons | NADH [cytosol_0] + 4.5 H [cytosol_0] + Ubiquinone 8 [cytosol_0] <-> NAD [cytosol_0] + 3.5 H [extracellular_0] + Ubiquinol 8 [cytosol_0] | several | - | RefSeq_._1000569_._4_._NZ_AFUG01000035_._CDS_._51694_._53031_._rev | -
riboflavin transport in via proton symport | H [extracellular_0] + Riboflavin [extracellular_0] <-> H [cytosol_0] + Riboflavin [cytosol_0] | several | - | fig|1000569.4.peg.1047 | -
ATP phosphohydrolase vitamin B12 importing | H2O [cytosol_0] + ATP [cytosol_0] + Vitamin B12r [extracellular_0] -> ADP [cytosol_0] + Phosphate [cytosol_0] + H [cytosol_0] + Vitamin B12r [cytosol_0] | several | - | unknown genes and (fig|1000569.4.peg.380) | -
F1 ATPase | ADP [cytosol_0] + Phosphate [cytosol_0] + 4 H [extracellular_0] <-> H2O [cytosol_0] + ATP [cytosol_0] + 3 H [cytosol_0] | several | - | unknown genes and (fig|1000569.4.peg.1286) and unknown gene and (fig|1000569.4.peg.1283) and (fig|1000569.4.peg.1284) and (fig|1000569.4.peg.1285) and unknown gene and (fig|1000569.4.peg.1282) | -
L lactate reversible transport via proton symport | H [extracellular_0] + L Lactate [extracellular_0] <-> H [cytosol_0] + L Lactate [cytosol_0] | several | - | (fig|1000569.4.peg.713) or (fig|1000569.4.peg.1140) | -
TRANS RXN 58cp | L Lysine [extracellular_0] + H [extracellular_0] <-> L Lysine [cytosol_0] + H [cytosol_0] | several | - | RefSeq.1000569.4.NZ_AFUG01000032.CDS.15275.16123.rev or (fig|1000569.4.peg.885) or (fig|1000569.4.peg.886) | -
Inorganic phosphate transporter | Phosphate [cytosol_0] + H [cytosol_0] -> Phosphate [extracellular_0] + H [extracellular_0] | several | - | fig|1000569.4.peg.33 | -
ATP phosphohydrolase ferric ion transporting | H2O [cytosol_0] + ATP [cytosol_0] + fe3 [extracellular_0] -> ADP [cytosol_0] + Phosphate [cytosol_0] + H [cytosol_0] + fe3 [cytosol_0] | several | - | unknown gene | -
cobalt Co2 transport via diffusion extracellular to periplasm | Co2 [cytosol_0] <-> Co2 [extracellular_0] | several | - | fig|1000569.4.peg.579 | -
L methionine S oxide transport via ABC system | H2O [cytosol_0] + ATP [cytosol_0] + L Methionine S oxide [extracellular_0] -> ADP [cytosol_0] + Phosphate [cytosol_0] + H [cytosol_0] + L Methionine S oxide [cytosol_0] | several | - | ((fig|1000569.4.peg.140) or (fig|1000569.4.peg.19)) and (fig|1000569.4.peg.887) and unknown gene | -
Mercury Hg2 ABC transporter periplasm | H2O [cytosol_0] + ATP [cytosol_0] + Hg2 [cytosol_0] -> ADP [cytosol_0] + Phosphate [cytosol_0] + H [cytosol_0] + Hg2 [extracellular_0] | several | - | (fig|1000569.4.peg.1351) or (fig|1000569.4.peg.424) or (fig|1000569.4.peg.281) or (fig|1000569.4.peg.433) | -
TRANS RXNBWI 115572cemaizeexpHYPOXANTHINE | H [extracellular_0] + HYXN [extracellular_0] <-> H [cytosol_0] + HYXN [cytosol_0] | several | - | (fig|1000569.4.peg.1434) or (fig|1000569.4.peg.327) | -
Biotin ABC transporter | H2O [cytosol_0] + ATP [cytosol_0] + BIOT [extracellular_0] -> ADP [cytosol_0] + Phosphate [cytosol_0] + H [cytosol_0] + BIOT [cytosol_0] | several | - | (fig|1000569.4.peg.1294) or (fig|1000569.4.peg.41) | -
TRANS RXNAVI 26568ce | O2 [extracellular_0] <-> O2 [cytosol_0] | several | - | unknown gene | -
Vitamin ABC transport | H2O [cytosol_0] + ATP [cytosol_0] + Vitamin B12 [extracellular_0] -> ADP [cytosol_0] + Phosphate [cytosol_0] + H [cytosol_0] + Vitamin B12 [cytosol_0] | several | - | unknown genes and (fig|1000569.4.peg.380) | -
TRANS RXNBWI 115637cemaizeexpVAL | H [extracellular_0] + L Valine [extracellular_0] <-> H [cytosol_0] + L Valine [cytosol_0] | several | - | fig|1000569.4.peg.748 | -
Uracil permease | H [extracellular_0] + Uracil [extracellular_0] <-> H [cytosol_0] + Uracil [cytosol_0] | several | - | (fig|1000569.4.peg.1450) or RefSeq.1000569.4.NZ_AFUG01000049.CDS.4261.5529.rev | -
ATP phosphohydrolase polar amino acid importing | H2O [cytosol_0] + ATP [cytosol_0] + L Glutamine [extracellular_0] -> ADP [cytosol_0] + Phosphate [cytosol_0] + L Glutamine [cytosol_0] + H [cytosol_0] | several | - | ((fig|1000569.4.peg.1381) or (fig|1000569.4.peg.714) or (fig|1000569.4.peg.1380)) and unknown gene and (fig|1000569.4.peg.898) | -
CO2 transporter via diffusion | CO2 [extracellular_0] <-> CO2 [cytosol_0] | several | - | unknown gene | -
D glucose transport in via proton symport | D Glucose [extracellular_0] + H [extracellular_0] -> D Glucose [cytosol_0] + H [cytosol_0] | several | - | unknown gene | -
ATP phosphohydrolase polar amino acid importing | H2O [cytosol_0] + ATP [cytosol_0] + L Histidine [extracellular_0] -> ADP [cytosol_0] + Phosphate [cytosol_0] + H [cytosol_0] + L Histidine [cytosol_0] | several | - | unknown gene | -
TRANS RXNBWI 115572cemaizeexpGUANOSINE | H [extracellular_0] + Guanosine [extracellular_0] -> H [cytosol_0] + Guanosine [cytosol_0] | several | - | unknown gene | -
sulfate transport in via proton symport | Sulfate [extracellular_0] + H [extracellular_0] -> Sulfate [cytosol_0] + H [cytosol_0] | several | - | unknown gene | -
TRANS RXNBWI 115637cemaizeexpTRP | L Tryptophan [extracellular_0] + H [extracellular_0] -> L Tryptophan [cytosol_0] + H [cytosol_0] | several | - | unknown gene | -
Trimetaphosphate transport in via proton symport | H [extracellular_0] + Thiamine phosphate [extracellular_0] -> H [cytosol_0] + Thiamine phosphate [cytosol_0] | several | - | unknown gene | -
folate transport via proton simport | H [extracellular_0] + Folate [extracellular_0] -> H [cytosol_0] + Folate [cytosol_0] | several | - | unknown gene | -
Transport of thymidine extracellular | H [extracellular_0] + Thymidine [extracellular_0] -> H [cytosol_0] + Thymidine [cytosol_0] | several | - | unknown gene | -
Nicotinate transport Plasma membrane | Niacin [extracellular_0] -> Niacin [cytosol_0] | several | - | unknown gene | -
Heme transport via ABC system | H2O [cytosol_0] + ATP [cytosol_0] + Heme [extracellular_0] -> ADP [cytosol_0] + Phosphate [cytosol_0] + Heme [cytosol_0] + H [cytosol_0] | several | - | unknown gene | -
TRANS RXNBWI 115637cemaizeexpPHE | L Phenylalanine [extracellular_0] + H [extracellular_0] -> L Phenylalanine [cytosol_0] + H [cytosol_0] | several | - | unknown gene | -
chloride Cl 1 transport via diffusion extracellular to periplasm | Cl [extracellular_0] -> Cl [cytosol_0] | several | - | unknown gene | -
Pyridoxal transport | Pyridoxal [extracellular_0] -> Pyridoxal [cytosol_0] | several | - | unknown gene | -
TRANS RXNBWI 115637cemaizeexpTYR | H [extracellular_0] + L Tyrosine [extracellular_0] -> H [cytosol_0] + L Tyrosine [cytosol_0] | several | - | unknown gene | -
calcium transport inout via proton antiporter | Ca2 [extracellular_0] + H [cytosol_0] -> Ca2 [cytosol_0] + H [extracellular_0] | several | - | unknown gene | -
manganese transport in via proton symport | Mn2 [extracellular_0] + H [extracellular_0] -> Mn2 [cytosol_0] + H [cytosol_0] | several | - | unknown gene | -
EX PPi | PPi [extracellular_0] <-> PPi [compartment u] | several | - | - | -
EX H | H [extracellular_0] <-> H+ [compartment u] | several | - | - | -
EX Putrescine | Putrescine [extracellular_0] <-> Putrescine [compartment u] | several | - | - | -
EX Cbl | Cbl [extracellular_0] <-> Cbl [compartment u] | several | - | - | -
EX H2O | H2O [extracellular_0] <-> H2O [compartment u] | several | - | - | -
EX Na | Na [extracellular_0] <-> Na+ [compartment u] | several | - | - | -
EX GLCN | GLCN [extracellular_0] <-> GLCN [compartment u] | several | - | - | -
EX Fe2 | Fe2 [extracellular_0] <-> Fe2+ [compartment u] | several | - | - | -
EX Phosphate | Phosphate [extracellular_0] <-> Phosphate [compartment u] | several | - | - | -
EX L Serine | L Serine [extracellular_0] <-> L-Serine [compartment u] | several | - | - | -
EX Vitamin B12r | Vitamin B12r [extracellular_0] <-> Vitamin B12r [compartment u] | several | - | - | -
EX Glycine | Glycine [extracellular_0] <-> Glycine [compartment u] | several | - | - | -
EX L Lactate | L Lactate [extracellular_0] <-> L-Lactate [compartment u] | several | - | - | -
EX BIOT | BIOT [extracellular_0] <-> BIOT [compartment u] | several | - | - | -
EX O2 | O2 [extracellular_0] <-> O2 [compartment u] | several | - | - | -
EX Vitamin B12 | Vitamin B12 [extracellular_0] <-> Vitamin B12 [compartment u] | several | - | - | -
EX L Glutamine | L Glutamine [extracellular_0] <-> L-Glutamine [compartment u] | several | - | - | -
EX CO2 | CO2 [extracellular_0] <-> CO2 [compartment u] | several | - | - | -
EX Guanosine | Guanosine [extracellular_0] <-> Guanosine [compartment u] | several | - | - | -
EX Thymidine | Thymidine [extracellular_0] <-> Thymidine [compartment u] | several | - | - | -
EX Pyridoxal | Pyridoxal [extracellular_0] <-> Pyridoxal [compartment u] | several | - | - | -
Copper transport via ABC system | H2O [cytosol_0] + ATP [cytosol_0] + Cu2 [extracellular_0] -> ADP [cytosol_0] + Phosphate [cytosol_0] + Cu2 [cytosol_0] + H [cytosol_0] | several | - | (fig|1313290.3.peg.812) or (fig|1313290.3.peg.955) or (fig|1313290.3.peg.1455) or (fig|1313290.3.peg.1456) or (fig|1313290.3.peg.901) or (fig|1313290.3.peg.954) or (fig|1313290.3.peg.988) | -
Copper transporting ATPase | H2O [cytosol_0] + ATP [cytosol_0] + Cu2 [cytosol_0] -> ADP [cytosol_0] + Phosphate [cytosol_0] + Cu2 [extracellular_0] + H [cytosol_0] | several | - | (fig|1313290.3.peg.812) or (fig|1313290.3.peg.955) or (fig|1313290.3.peg.1455) or (fig|1313290.3.peg.1456) or (fig|1313290.3.peg.901) or (fig|1313290.3.peg.954) or (fig|1313290.3.peg.988) | -
EX Cu2 | Cu2 [extracellular_0] <-> Cu2+ [compartment u] | several | - | - | -
EX Cu2 | Cu2 [extracellular_0] <-> Cu2+ [compartment u] | several | - | - | -
arginineornithine antiporter periplasm | L Arginine [extracellular_0] + Ornithine [cytosol_0] <-> L Arginine [cytosol_0] + Ornithine [extracellular_0] | several | - | (fig|1313290.3.peg.1072) or (fig|1313290.3.peg.358) | -
ornithine transport via diffusion extracellular to periplasm | Ornithine [extracellular_0] -> Ornithine [cytosol_0] | several | - | unknown gene | -
Mg2 importing ATPase | H2O [cytosol_0] + ATP [cytosol_0] + Mg [extracellular_0] -> ADP [cytosol_0] + Phosphate [cytosol_0] + H [cytosol_0] + Mg [cytosol_0] | several | - | unknown gene | -
TRANS RXN 141ce | Mg [cytosol_0] <-> Mg [extracellular_0] | several | - | fig|1313290.3.peg.801 | -
EX Mg | Mg [extracellular_0] <-> Mg [compartment u] | several | - | - | -
EX Mg | Mg [extracellular_0] <-> Mg [compartment u] | several | - | - | -
monosaccharide transporting ATPase | H2O [cytosol_0] + ATP [cytosol_0] + D Ribose [extracellular_0] -> ADP [cytosol_0] + Phosphate [cytosol_0] + H [cytosol_0] + D Ribose [cytosol_0] | several | - | unknown genes and ((fig|1313290.3.peg.1139) or (fig|1313290.3.peg.1140)) and unknown gene | -
D ribose transport out via ABC system | H2O [cytosol_0] + ATP [cytosol_0] + D Ribose [cytosol_0] -> ADP [cytosol_0] + Phosphate [cytosol_0] + H [cytosol_0] + D Ribose [extracellular_0] | several | - | unknown genes and ((fig|1313290.3.peg.1139) or (fig|1313290.3.peg.1140)) and unknown gene | -
EX D Ribose | D Ribose [extracellular_0] <-> D-Ribose [compartment u] | several | - | - | -
TRANS RXNBWI 115525cemaizeexpK | H [extracellular_0] + K [cytosol_0] <-> H [cytosol_0] + K [extracellular_0] | several | - | (fig|1313290.3.peg.1775) or (fig|1313290.3.peg.1776) | -
TRANS RXN 187ce | K [extracellular_0] <-> K [cytosol_0] | several | - | fig|1313290.3.peg.1759 | -
EX K | K [extracellular_0] <-> K+ [compartment u] | several | - | - | -
Copper transport via ABC system | H2O [cytosol_0] + ATP [cytosol_0] + Cu2 [extracellular_0] -> ADP [cytosol_0] + Phosphate [cytosol_0] + Cu2 [cytosol_0] + H [cytosol_0] | several | - | (fig|1000569.4.peg.1351) or (fig|1000569.4.peg.424) or (fig|1000569.4.peg.281) or (fig|1000569.4.peg.433) | -
Copper transporting ATPase | H2O [cytosol_0] + ATP [cytosol_0] + Cu2 [cytosol_0] -> ADP [cytosol_0] + Phosphate [cytosol_0] + Cu2 [extracellular_0] + H [cytosol_0] | several | - | (fig|1000569.4.peg.1351) or (fig|1000569.4.peg.424) or (fig|1000569.4.peg.281) or (fig|1000569.4.peg.433) | -
Mg2 importing ATPase | H2O [cytosol_0] + ATP [cytosol_0] + Mg [extracellular_0] -> ADP [cytosol_0] + Phosphate [cytosol_0] + H [cytosol_0] + Mg [cytosol_0] | several | - | unknown gene | -
TRANS RXN 141ce | Mg [cytosol_0] <-> Mg [extracellular_0] | several | - | fig|1000569.4.peg.579 | -
TRANS RXNBWI 115525cemaizeexpK | H [extracellular_0] + K [cytosol_0] <-> H [cytosol_0] + K [extracellular_0] | several | - | ((fig|1000569.4.peg.565) or (fig|1000569.4.peg.566)) or (fig|1000569.4.peg.567) | -
TRANS RXN 187ce | K [extracellular_0] <-> K [cytosol_0] | several | - | fig|1000569.4.peg.1482 | -
EX K | K [extracellular_0] <-> K+ [compartment u] | several | - | - | -